NAD Metabolism in an organism or community that the file does not name
Subsystem of SRR9275390.asm1 (Gibbons-Lab/2021_microbiome_course_data), a genome-scale metabolic model of an organism or community that the file does not name. It holds 3 reactions and 2 genes.
The model file names no subsystems; reactions are grouped by the subsystem or pathway that their identifiers have in BiGG, VMH, KEGG or MetaCyc, so a group may be only a fragment of its pathway.

1. Deamino-NAD+ nucleotidohydrolase (DNADDP), EC 3.6.1.22, 3.6.1.9
   Deamino-NAD+ + H2O -> AMP + 2 H+ + Nicotinate D-ribonucleotide  (cytosol)
   Genes: k141_45_7
   KEGG R03004; MetaNetX MNXR97624

2. Nicotinate-mononucleotide adenylyltransferase (NADS2), EC 6.3.5.1
   ATP + Deamino-NAD+ + L-Glutamine + H2O -> AMP + L-Glutamate + H+ + NAD+ + Diphosphate  (cytosol)
   Genes: k141_35_11
   Rhea 24384, 24385; KEGG R00257; MetaNetX MNXR97678

3. NMN synthetase (NMNS), EC 2.4.2.12
   H+ + Nicotinamide + 5-Phospho-alpha-D-ribose 1-diphosphate -> NMN + Diphosphate  (cytosol)
   Rhea 16149, 16150; KEGG R01271; MetaNetX MNXR101911

Genes: k141_45_7, k141_35_11